A KEGG organism pathway
Organism: Xanthomonas citri subsp. citri UI6 (Prokaryotes > Bacteria > other Gammaproteobacteria > Xanthomonas)
Projected from a reference pathway through KEGG orthologs, so not all of it need apply to this organism.

Reactions
  Succinate semialdehyde => Succinate. Succinate semialdehyde + NAD+ + H2O <=> Succinate + NADH + H+ (R00713, EC 1.2.1.16). Catalysed by succinate-semialdehyde dehydrogenase / glutarate-semialdehyde dehydrogenase: J158_02635.
  Succinate semialdehyde => Succinate. Succinate semialdehyde + NADP+ + H2O <=> Succinate + NADPH + H+ (R00714, EC 1.2.1.16, 1.2.1.79). Catalysed by succinate-semialdehyde dehydrogenase / glutarate-semialdehyde dehydrogenase: J158_02635.
  L-Glutamate <=> Ammonia + 2-Oxoglutarate. L-Glutamate + NAD+ + H2O <=> 2-Oxoglutarate + Ammonia + NADH + H+ (R00243, EC 1.4.1.2). Catalysed by glutamate dehydrogenase: J158_02661.
  L-Glutamate <=> Ammonia + 2-Oxoglutarate. L-Glutamate + NADP+ + H2O <=> 2-Oxoglutarate + Ammonia + NADPH + H+ (R00248, EC 1.4.1.13). Catalysed by glutamate synthase (NADPH) large chain: J158_00144; glutamate synthase (NADPH) small chain: J158_00143.
  L-Glutamine + 2-Oxoglutarate => L-Glutamate. 2 L-Glutamate + NADP+ <=> L-Glutamine + 2-Oxoglutarate + NADPH + H+ (R00114, EC 1.4.1.13). Catalysed by glutamate synthase (NADPH) large chain: J158_00144; glutamate synthase (NADPH) small chain: J158_00143.
  L-Glutamate => L-Glutamine. ATP + L-Glutamate + Ammonia <=> ADP + Orthophosphate + L-Glutamine (R00253, EC 6.3.1.2). Catalysed by glutamine synthetase: J158_00319, J158_02644, J158_02646.
  L-Glutamine => Ammonia + L-Glutamate. L-Glutamine + H2O <=> L-Glutamate + Ammonia (R00256, EC 6.3.5.5). Catalysed by carbamoyl-phosphate synthase large subunit: J158_02007; carbamoyl-phosphate synthase small subunit: J158_02005.
  L-Glutamine => Carbamoyl phosphate. 2 ATP + L-Glutamine + HCO3- + H2O <=> 2 ADP + Orthophosphate + L-Glutamate + Carbamoyl phosphate (R00575, EC 6.3.5.5). Catalysed by carbamoyl-phosphate synthase large subunit: J158_02007; carbamoyl-phosphate synthase small subunit: J158_02005.
  2-Oxoglutaramate => 2-Oxoglutarate. 2-Oxoglutaramate + H2O <=> 2-Oxoglutarate + Ammonia (R00269, EC 3.5.1.3). Catalysed by omega-amidase: J158_02484.
  L-Glutamine => D-Glucosamine 6-phosphate. L-Glutamine + D-Fructose 6-phosphate <=> L-Glutamate + D-Glucosamine 6-phosphate (R00768, EC 2.6.1.16). Catalysed by glutamine---fructose-6-phosphate transaminase (isomerizing): J158_00833, J158_03799.
  L-Glutamine => 5-Phosphoribosylamine. 5-Phosphoribosylamine + Diphosphate + L-Glutamate <=> L-Glutamine + 5-Phospho-alpha-D-ribose 1-diphosphate + H2O (R01072, EC 2.4.2.14). Catalysed by amidophosphoribosyltransferase: J158_01154.
  (S)-1-Pyrroline-5-carboxylate <=> L-Glutamate. (S)-1-Pyrroline-5-carboxylate + NAD+ + 2 H2O <=> L-Glutamate + NADH + H+ (R00707, EC 1.2.1.88). Catalysed by RHH-type transcriptional regulator, proline utilization regulon repressor / proline dehydrogenase / delta 1-pyrroline-5-carboxylate dehydrogenase: J158_04044.
  (S)-1-Pyrroline-5-carboxylate <=> L-Glutamate. (S)-1-Pyrroline-5-carboxylate + NADP+ + 2 H2O <=> L-Glutamate + NADPH + H+ (R00708, EC 1.2.1.88). Catalysed by RHH-type transcriptional regulator, proline utilization regulon repressor / proline dehydrogenase / delta 1-pyrroline-5-carboxylate dehydrogenase: J158_04044.
  L-Alanine <=> Pyruvate. L-Alanine + 2-Oxoglutarate <=> Pyruvate + L-Glutamate (R00258, EC 2.6.1.2). Catalysed by alanine-synthesizing transaminase: J158_03659.
  2-Oxosuccinamate => Oxaloacetate. 2-Oxosuccinamate + H2O <=> Oxaloacetate + Ammonia (R00348, EC 3.5.1.3). Catalysed by omega-amidase: J158_02484.
  L-Asparagine => L-Aspartate. L-Asparagine + H2O <=> L-Aspartate + Ammonia (R00485, EC 3.5.1.1). Catalysed by L-asparaginase: J158_01055; L-asparaginase / beta-aspartyl-peptidase: J158_00364.
  L-Aspartate <=> L-Asparagine. ATP + L-Aspartate + L-Glutamine + H2O <=> AMP + Diphosphate + L-Asparagine + L-Glutamate (R00578, EC 6.3.5.4). Catalysed by asparagine synthase (glutamine-hydrolysing): J158_00161, J158_00169, J158_01576, J158_01618.
  L-Aspartate => N6-(1,2-Dicarboxyethyl)-AMP. GTP + IMP + L-Aspartate <=> GDP + Orthophosphate + N6-(1,2-Dicarboxyethyl)-AMP (R01135, EC 6.3.4.4). Catalysed by adenylosuccinate synthase: J158_01290.
  N6-(1,2-Dicarboxyethyl)-AMP => Fumarate. N6-(1,2-Dicarboxyethyl)-AMP <=> Fumarate + AMP (R01083, EC 4.3.2.2). Catalysed by adenylosuccinate lyase: J158_01687.
  L-Aspartate => N-Carbamoyl-L-aspartate. Carbamoyl phosphate + L-Aspartate <=> Orthophosphate + N-Carbamoyl-L-aspartate (R01397, EC 2.1.3.2). Catalysed by aspartate carbamoyltransferase catalytic subunit: J158_03080.
  L-Aspartate => N-(L-Arginino)succinate. ATP + L-Citrulline + L-Aspartate <=> AMP + Diphosphate + N-(L-Arginino)succinate (R01954, EC 6.3.4.5). Catalysed by argininosuccinate synthase: J158_02514.
  N-(L-Arginino)succinate => Fumarate. N-(L-Arginino)succinate <=> Fumarate + L-Arginine (R01086, EC 4.3.2.1). Catalysed by argininosuccinate lyase: J158_02508.

Name of this pathway: Alanine, aspartate and glutamate metabolism - Xanthomonas citri subsp. citri UI6
KEGG pathway xcj00250
Class: Metabolism > Amino acid metabolism
